Mergem of model_cgriseus translated to metanetx (mergem v1.1.0) (natJimenez/eukaryo_methods): genome-scale metabolic model of an organism or community that the file does not name
File me_C_griseus.xml in the GitHub repository natJimenez/eukaryo_methods.

The model has 6390 reactions, 5584 metabolites and 2807 genes. Metabolites by compartment: cytoplasmic 2451, mitochondria 866, extracellular 863, nuclear 634, peroxisome 411, vacuole 355, chloroplast 4.
The model file names no subsystems; reactions are grouped by the subsystem or pathway that their identifiers have in BiGG, VMH, KEGG or MetaCyc, so a group may be only a fragment of its pathway.

Subsystems (reactions, genes):
- Transport: 2427, 404
- Reactions with no subsystem: 1191, 1516
- Purine metabolism: 135, 146
- Metabolism of xenobiotics by cytochrome P450: 133, 130
- Steroid hormone biosynthesis: 121, 119
- Pyrimidine metabolism: 100, 69
- Arginine and proline metabolism: 76, 71
- Fatty acid elongation: 74, 48
- Glycerophospholipid metabolism: 72, 88
- Valine, leucine and isoleucine degradation: 65, 59
- Glycolysis / Gluconeogenesis: 64, 178
- Tyrosine metabolism: 62, 40
- Biosynthesis of unsaturated fatty acids: 62, 50
- Drug metabolism - cytochrome P450: 57, 146
- Fatty acid biosynthesis: 55, 31
- Fatty Acid Degradation: 53, 142
- Tryptophan metabolism: 52, 105
- Cysteine and methionine metabolism: 51, 58
- Arachidonic acid metabolism: 50, 134
- Glycine, serine and threonine metabolism: 50, 47
- Sphingolipid metabolism: 48, 58
- Inositol phosphate metabolism: 48, 54
- Fructose and mannose metabolism: 42, 74
- Drug metabolism - other enzymes: 40, 62
- Aminoacyl-tRNA biosynthesis: 40, 45
- Alanine, aspartate and glutamate metabolism: 39, 46
- alpha-Linolenic acid metabolism: 37, 51
- Citrate cycle (TCA cycle): 37, 35
- Galactose metabolism: 35, 28
- Nicotinate and nicotinamide metabolism: 35, 27
- Glutathione metabolism: 34, 62
- Primary bile acid biosynthesis: 32, 14
- Glycerolipid metabolism: 31, 76
- Porphyrin and chlorophyll metabolism: 29, 47
- Starch and sucrose metabolism: 28, 28
- Retinol metabolism: 28, 97
- Ubiquinone and other terpenoid-quinone biosynthesis: 28, 17
- Steroid biosynthesis: 25, 19
- One carbon pool by folate: 24, 13
- Lysine degradation: 24, 69
- Terpenoid backbone biosynthesis: 24, 18
- Ether lipid metabolism: 24, 56
- Folate biosynthesis: 23, 30
- beta-Alanine metabolism: 23, 37
- Pentose and glucuronate interconversions: 23, 45
- Phenylalanine metabolism: 22, 35
- Pyruvate metabolism: 22, 33
- Amino sugar and nucleotide sugar metabolism: 22, 33
- Vitamin B6 metabolism: 22, 13
- Chloroalkane and chloroalkene degradation: 20, 28
- Histidine metabolism: 20, 29
- Pentose phosphate pathway: 19, 29
- Selenocompound metabolism: 17, 15
- Cyanoamino acid metabolism: 15, 7
- Biotin metabolism: 15, 4
- Propanoate metabolism: 14, 34
- Pantothenate and CoA biosynthesis: 14, 10
- Glyoxylate and dicarboxylate metabolism: 14, 9
- Ascorbate and aldarate metabolism: 14, 33
- Geraniol degradation: 12, 12
- Betalain biosynthesis: 11, 0
- Tropane, piperidine and pyridine alkaloid biosynthesis: 11, 32
- Limonene and pinene degradation: 11, 19
- Glycosphingolipid biosynthesis - ganglio series: 10, 12
- Phenylpropanoid biosynthesis: 10, 9
- Aminobenzoate degradation: 10, 72
- Nitrogen metabolism: 10, 16
- Caffeine metabolism: 10, 66
- Methane metabolism: 10, 19
- Lipoic acid metabolism: 10, 3
- Benzoate degradation: 9, 10
- Linoleic acid metabolism: 8, 100
- arachidonate metabolites biosynthesis: 8, 5
- Taurine and hypotaurine metabolism: 8, 9
- Synthesis and degradation of ketone bodies: 8, 11
- C5-Branched dibasic acid metabolism: 8, 7
- Thiamine metabolism: 8, 13
- Butanoate metabolism: 7, 6
- Isoquinoline alkaloid biosynthesis: 7, 3
- Phosphonate and phosphinate metabolism: 6, 6
- inositol diphosphates biosynthesis: 6, 5
- Streptomycin biosynthesis: 6, 11
- N-Glycan biosynthesis: 6, 5
- Riboflavin metabolism: 6, 2
- Carbon fixation in photosynthetic organisms: 6, 11
- Cutin, suberine and wax biosynthesis: 6, 13
- Steroid degradation: 5, 8
- Indole alkaloid biosynthesis: 5, 0
- molybdenum cofactor biosynthesis: 4, 1
- Penicillin and cephalosporin biosynthesis: 4, 5
- guaiacol biosynthesis: 4, 3
- Naphthalene degradation: 4, 7
- D-Arginine and D-ornithine metabolism: 4, 2
- Valine, leucine and isoleucine biosynthesis: 3, 1
- Monoterpenoid biosynthesis: 3, 1
- Toluene degradation: 3, 1
- Nitrotoluene degradation: 3, 2
- beta-alanine biosynthesis II: 3, 9
- oleate beta-oxidation (isomerase-dependent, yeast): 3, 5
- lactose degradation II: 3, 4
- Sulfur metabolism: 3, 3
- Biosynthesis of siderophore group nonribosomal peptides: 3, 2
- Chlorocyclohexane and chlorobenzene degradation: 3, 0
- unsaturated, even numbered fatty acid beta-oxidation: 3, 4
- Xylene degradation: 3, 1
- Insect hormone biosynthesis: 3, 15
- superoxide radicals degradation: 3, 3
- D-Glutamine and D-glutamate metabolism: 3, 3
- Zeatin biosynthesis: 2, 1
- colanic acid building blocks biosynthesis: 2, 1
- spermine and spermidine degradation I: 2, 1
- pentose phosphate pathway (oxidative branch) I: 2, 2
- L-tryptophan degradation XI (mammalian, via kynurenine): 2, 2
- 8-oxo-(d)GTP detoxification II: 2, 2
- Ethylbenzene degradation: 2, 4
- glycocholate metabolism (bacteria): 2, 1
- (aminomethyl)phosphonate degradation: 2, 4
- acetyl-CoA fermentation to butanoate II: 2, 1
- furaneol and mesifurane biosynthesis: 2, 1
- NADH repair: 2, 2
- fatty acid elongation -- saturated: 2, 1
- Atrazine degradation: 2, 7
- Brassinosteroid biosynthesis: 2, 2
- Caprolactam degradation: 2, 3
- L-asparagine degradation III (mammalian): 2, 1
- tetrahydropteridine recycling: 2, 1
- backdoor pathway of androgen biosynthesis: 2, 4
- nucleoside and nucleotide degradation (archaea): 2, 1
- L-glutamate degradation V (via hydroxyglutarate): 2, 1
- starch degradation III: 2, 4
- superpathway of chorismate metabolism: 2, 1
- methylaspartate cycle: 2, 1
- erythro-tetrahydrobiopterin biosynthesis I: 2, 2
- Lysine biosynthesis: 2, 1
- Bisphenol degradation: 1, 2
- rutin degradation: 1, 1
- Rapoport-Luebering glycolytic shunt: 1, 1
- (+)-camphor degradation: 1, 0
- dehydro-D-arabinono-1,4-lactone biosynthesis: 1, 1
- hypusine biosynthesis: 1, 1
- C20 prostanoid biosynthesis: 1, 9
- NADPH repair (eukaryotes): 1, 1
- superpathway of seleno-compound metabolism: 1, 1
- detoxification of reactive carbonyls in chloroplasts: 1, 3
- procollagen hydroxylation and glycosylation: 1, 3
- Styrene degradation: 1, 1
- Biosynthesis of ansamycins: 1, 3
- methanol oxidation to carbon dioxide: 1, 0
- L-carnitine degradation II: 1, 1
- di-homo-gamma-linolenate metabolites biosynthesis: 1, 9
- sedoheptulose bisphosphate bypass: 1, 3
- superpathway of glycosphingolipids biosynthesis: 1, 5
- superpathway of ergosterol biosynthesis I: 1, 1
- Flavone and flavonol biosynthesis: 1, 1
- aminopropanol phosphate biosynthesis II: 1, 0
- UREA CYCLE: 1, 2
- o-diquinones biosynthesis: 1, 0
- Glycosaminoglycan biosynthesis - chondroitin sulfate / dermatan sulfate: 1, 1
- 1,2-propanediol biosynthesis from lactate (engineered): 1, 5
- echinatin biosynthesis: 1, 0
- Biosynthesis of type II polyketide products: 1, 0
- gluconeogenesis III: 1, 3
- alliin metabolism: 1, 0
- conversion of succinate to propanoate: 1, 1
- Fluorobenzoate degradation: 1, 1
- glycolysis V (Pyrococcus): 1, 1
- formaldehyde oxidation II (glutathione-dependent): 1, 2
- NADPH repair (prokaryotes): 1, 1